# Lipopolysaccharide biosynthesis - Kosakonia sp. SMBL-WEM22
KEGG pathway kob00540
Organism: Kosakonia sp. SMBL-WEM22 (Prokaryotes > Bacteria > Enterobacteria > Kosakonia)
Genes are placed on KEGG's reference pathway by orthology. The organism may not use every step.
Class: Metabolism > Glycan biosynthesis and metabolism

Lipopolysaccharide (LPS) is the major component of the outer membrane of Gram-negative bacteria consisting of three domains: a hydrophobic anchor called lipid A, a non-repeating core oligosaccharide (OS) and a repetitive glycan polymer called O-antigen or O-polysaccharide (O-PS). The enzymes for the biosynthesis of lipid A are well conserved among Gram-negative bacterial species. The core OS connecting lipid A with O-antigen is divided into inner and outer parts. Five core types, K-12 and R1-R4, are identified in Escherichia coli, with the common inner part composed of Kdo (ketodeoxyoctulosonic acid) and Hep (heptose) residues and the outer part made of various sugar residues. O-antigen is the most variable part used for serotyping of pathogenic Escherichia coli, where about 170 types are known. All three domains are involved in toxicity, pathogenicity, antimicrobial resistance and other activities.

## KDO2-lipid A biosynthesis, Raetz pathway, LpxL-LpxM type (module M00060, complete in this genome)
(1) UDP-N-acetyl-alpha-D-glucosamine => UDP-3-O-(3-hydroxytetradecanoyl)-N-acetylglucosamine. (3R)-3-Hydroxytetradecanoyl-[acyl-carrier protein] + UDP-N-acetyl-alpha-D-glucosamine <=> Acyl-carrier protein + UDP-3-O-(3-hydroxytetradecanoyl)-N-acetylglucosamine (R04567, EC 2.3.1.129). Catalysed by UDP-N-acetylglucosamine acyltransferase: lpxA (HF650_04645).
(2) UDP-3-O-(3-hydroxytetradecanoyl)-N-acetylglucosamine => UDP-3-O-(3-hydroxytetradecanoyl)-D-glucosamine. UDP-3-O-(3-hydroxytetradecanoyl)-N-acetylglucosamine + H2O <=> UDP-3-O-(3-hydroxytetradecanoyl)-D-glucosamine + Acetate (R04587, EC 3.5.1.108). Catalysed by UDP-3-O-[3-hydroxymyristoyl] N-acetylglucosamine deacetylase: lpxC (HF650_04255), lpxC (HF650_07910).
(3) UDP-3-O-(3-hydroxytetradecanoyl)-D-glucosamine => UDP-2,3-bis(3-hydroxytetradecanoyl)glucosamine. UDP-3-O-(3-hydroxytetradecanoyl)-D-glucosamine + (3R)-3-Hydroxytetradecanoyl-[acyl-carrier protein] <=> UDP-2,3-bis(3-hydroxytetradecanoyl)glucosamine + Acyl-carrier protein (R04550, EC 2.3.1.191). Catalysed by UDP-3-O-[3-hydroxymyristoyl] glucosamine N-acyltransferase: lpxD (HF650_04635).
(4) UDP-2,3-bis(3-hydroxytetradecanoyl)glucosamine => Lipid X. UDP-2,3-bis(3-hydroxytetradecanoyl)glucosamine + H2O <=> UMP + Lipid X (R04549, EC 3.6.1.54). Catalysed by UDP-2,3-diacylglucosamine hydrolase: lpxH (HF650_06145).
(5) UDP-2,3-bis(3-hydroxytetradecanoyl)glucosamine + Lipid X => Lipid A disaccharide. UDP-2,3-bis(3-hydroxytetradecanoyl)glucosamine + Lipid X <=> UDP + Lipid A disaccharide (R04606, EC 2.4.1.182). Catalysed by lipid-A-disaccharide synthase: lpxB (HF650_04650).
(6) Lipid A disaccharide => 2,3,2'3'-Tetrakis(3-hydroxytetradecanoyl)-D-glucosaminyl-1,6-beta-D-glucosamine 1,4'-bisphosphate. ATP + Lipid A disaccharide <=> ADP + 2,3,2'3'-Tetrakis(3-hydroxytetradecanoyl)-D-glucosaminyl-1,6-beta-D-glucosamine 1,4'-bisphosphate (R04657, EC 2.7.1.130). Catalysed by tetraacyldisaccharide 4'-kinase: lpxK (HF650_08570).
(7) 2,3,2'3'-Tetrakis(3-hydroxytetradecanoyl)-D-glucosaminyl-1,6-beta-D-glucosamine 1,4'-bisphosphate => 3-Deoxy-D-manno-octulosonyl-lipid IV(A). 2,3,2'3'-Tetrakis(3-hydroxytetradecanoyl)-D-glucosaminyl-1,6-beta-D-glucosamine 1,4'-bisphosphate + CMP-3-deoxy-D-manno-octulosonate <=> 3-Deoxy-D-manno-octulosonyl-lipid IV(A) + CMP (R04658, EC 2.4.99.12). Catalysed by 3-deoxy-D-manno-octulosonic-acid transferase: waaA (HF650_00605).
(8) 3-Deoxy-D-manno-octulosonyl-lipid IV(A) => KDO2-lipid IVA. 3-Deoxy-D-manno-octulosonyl-lipid IV(A) + CMP-3-deoxy-D-manno-octulosonate <=> KDO2-lipid IVA + CMP (R05074, EC 2.4.99.13). Catalysed by 3-deoxy-D-manno-octulosonic-acid transferase: waaA.
(9) KDO2-lipid IVA => Lauroyl-KDO2-lipid IV(A). Dodecanoyl-[acyl-carrier protein] + KDO2-lipid IVA <=> Lauroyl-KDO2-lipid IV(A) + Acyl-carrier protein (R05146, EC 2.3.1.241). Catalysed by Kdo2-lipid IVA lauroyltransferase/acyltransferase: HF650_09175.
(10) Lauroyl-KDO2-lipid IV(A) => KDO2-lipid A. Tetradecanoyl-[acp] + Lauroyl-KDO2-lipid IV(A) <=> KDO2-lipid A + Acyl-carrier protein (R05075, EC 2.3.1.243). Catalysed by lauroyl-Kdo2-lipid IVA myristoyltransferase: lpxM (HF650_13885).

## Further reactions
1-Dephospho-KDO2-lipid A => 1-PEtN-KDO2-lipid A. Phosphatidylethanolamine + 1-Dephospho-KDO2-lipid A <=> Diacylglycerol + 1-PEtN-KDO2-lipid A (R12202, EC 2.7.8.43). Catalysed by lipid A ethanolaminephosphotransferase: eptA (HF650_07595).
Undecaprenyl phosphate alpha-L-Ara4N + 2,3,2'3'-Tetrakis(3-hydroxytetradecanoyl)-D-glucosaminyl-1,6-beta-D-glucosamine 1,4'-bisphosphate => Lipid IIA. Undecaprenyl phosphate alpha-L-Ara4N + 2,3,2'3'-Tetrakis(3-hydroxytetradecanoyl)-D-glucosaminyl-1,6-beta-D-glucosamine 1,4'-bisphosphate <=> Lipid IIA + di-trans,poly-cis-Undecaprenyl phosphate (R09773, EC 2.4.2.43). Catalysed by 4-amino-4-deoxy-L-arabinose transferase: arnT (HF650_22345).
Lipid IIA => Lipid IIB. Palmitoylphosphatidylcholine + Lipid IIA <=> 2-Acyl-sn-glycero-3-phosphocholine + Lipid IIB (R12206, EC 2.3.1.251). Catalysed by lipid IVA palmitoyltransferase: pagP (HF650_06960).
2,3,2'3'-Tetrakis(3-hydroxytetradecanoyl)-D-glucosaminyl-1,6-beta-D-glucosamine 1,4'-bisphosphate => Lipid IVB. Palmitoylphosphatidylcholine + 2,3,2'3'-Tetrakis(3-hydroxytetradecanoyl)-D-glucosaminyl-1,6-beta-D-glucosamine 1,4'-bisphosphate <=> 2-Acyl-sn-glycero-3-phosphocholine + Lipid IVB (R12187, EC 2.3.1.251). Catalysed by lipid IVA palmitoyltransferase: pagP.
Undecaprenyl phosphate alpha-L-Ara4N + Lipid IVB => Lipid IIB. Undecaprenyl phosphate alpha-L-Ara4N + Lipid IVB <=> Lipid IIB + di-trans,poly-cis-Undecaprenyl phosphate (R12207, EC 2.4.2.43). Catalysed by 4-amino-4-deoxy-L-arabinose transferase: arnT.
Deacyl-lipid IVA => Deacyl-lipid IVB. Palmitoylphosphatidylcholine + Deacyl-lipid IVA <=> 2-Acyl-sn-glycero-3-phosphocholine + Deacyl-lipid IVB (R12200, EC 2.3.1.251). Catalysed by lipid IVA palmitoyltransferase: pagP.
KDO2-lipid IVA => (9Z)-Hexadec-9-enoyl-KDO2-lipid IV(A). Hexadecenoyl-[acyl-carrier protein] + KDO2-lipid IVA <=> (9Z)-Hexadec-9-enoyl-KDO2-lipid IV(A) + Acyl-carrier protein (R10906, EC 2.3.1.242). Catalysed by KDO2-lipid IV(A) palmitoleoyltransferase: lpxP (HF650_10385).
(9Z)-Hexadec-9-enoyl-KDO2-lipid IV(A) => Palmitoleoyl-myristoyl-KDO2-lipid A. Tetradecanoyl-[acp] + (9Z)-Hexadec-9-enoyl-KDO2-lipid IV(A) <=> Palmitoleoyl-myristoyl-KDO2-lipid A + Acyl-carrier protein (R12197, EC 2.3.1.243). Catalysed by lauroyl-Kdo2-lipid IVA myristoyltransferase: lpxM.
Undecaprenyl phosphate alpha-L-Ara4N + KDO2-lipid A => alpha-Kdo-(2->4)-alpha-Kdo-(2->6)-[4-P-L-Ara4N]-lipid A. KDO2-lipid A + Undecaprenyl phosphate alpha-L-Ara4N <=> alpha-Kdo-(2->4)-alpha-Kdo-(2->6)-[4-P-L-Ara4N]-lipid A + di-trans,poly-cis-Undecaprenyl phosphate (R09781, EC 2.4.2.43). Catalysed by 4-amino-4-deoxy-L-arabinose transferase: arnT.
KDO2-lipid A => KDO2-lipid A 1-diphosphate. di-trans,poly-cis-Undecaprenyl diphosphate + KDO2-lipid A <=> di-trans,poly-cis-Undecaprenyl phosphate + KDO2-lipid A 1-diphosphate (R11186, EC 2.7.4.29). Catalysed by Kdo2-lipid A phosphotransferase: HF650_15870.
KDO2-lipid A => PEtN-KDO2-lipid A. Phosphatidylethanolamine + KDO2-lipid A <=> 1,2-Diacyl-sn-glycerol + PEtN-KDO2-lipid A (R11204, EC 2.7.8.42). Catalysed by KDO II ethanolaminephosphotransferase: eptB (HF650_00980).
KDO2-lipid A => KDO2-lipid A 1-(2-aminoethyl diphosphate). Phosphatidylethanolamine + KDO2-lipid A <=> Diacylglycerol + KDO2-lipid A 1-(2-aminoethyl diphosphate) (R11555, EC 2.7.8.43). Catalysed by lipid A ethanolaminephosphotransferase: eptA.
KDO2-lipid A 1-(2-aminoethyl diphosphate) => KDO2-lipid A 1,4'-bis(2-aminoethyl diphosphate). Phosphatidylethanolamine + KDO2-lipid A 1-(2-aminoethyl diphosphate) <=> Diacylglycerol + KDO2-lipid A 1,4'-bis(2-aminoethyl diphosphate) (R11557, EC 2.7.8.43). Catalysed by lipid A ethanolaminephosphotransferase: eptA.
KDO2-lipid A => C16-KDO2-lipid A. Palmitoylphosphatidylcholine + KDO2-lipid A <=> 2-Acyl-sn-glycero-3-phosphocholine + C16-KDO2-lipid A (R12211, EC 2.3.1.251). Catalysed by lipid IVA palmitoyltransferase: pagP.
D-Arabinose 5-phosphate => 3-Deoxy-D-manno-octulosonate 8-phosphate. 3-Deoxy-D-manno-octulosonate 8-phosphate + Orthophosphate <=> Phosphoenolpyruvate + D-Arabinose 5-phosphate + H2O (R03254, EC 2.5.1.55). Catalysed by 2-dehydro-3-deoxyphosphooctonate aldolase (KDO 8-P synthase): kdsA (HF650_12490).
3-Deoxy-D-manno-octulosonate 8-phosphate => 3-Deoxy-D-manno-octulosonate. 3-Deoxy-D-manno-octulosonate 8-phosphate + H2O <=> 3-Deoxy-D-manno-octulosonate + Orthophosphate (R03350, EC 3.1.3.45). Catalysed by 3-deoxy-D-manno-octulosonate 8-phosphate phosphatase (KDO 8-P phosphatase): kdsC (HF650_21245).
3-Deoxy-D-manno-octulosonate => CMP-3-deoxy-D-manno-octulosonate. CTP + 3-Deoxy-D-manno-octulosonate <=> Diphosphate + CMP-3-deoxy-D-manno-octulosonate (R03351, EC 2.7.7.38). Catalysed by 3-deoxy-manno-octulosonate cytidylyltransferase (CMP-KDO synthetase): kdsB (HF650_08585).
Sedoheptulose 7-phosphate <=> D-glycero-beta-D-manno-Heptose 7-phosphate (R05645, EC 5.3.1.28). Catalysed by D-sedoheptulose 7-phosphate isomerase: lpcA (HF650_05080).
D-glycero-beta-D-manno-Heptose 7-phosphate => D-glycero-beta-D-manno-Heptose 1,7-bisphosphate. ATP + D-glycero-beta-D-manno-Heptose 7-phosphate <=> ADP + D-glycero-beta-D-manno-Heptose 1,7-bisphosphate (R05646, EC 2.7.1.167). Catalysed by D-beta-D-heptose 7-phosphate kinase / D-beta-D-heptose 1-phosphate adenosyltransferase: hldE (HF650_20650).
D-glycero-beta-D-manno-Heptose 1,7-bisphosphate => D-glycero-beta-D-manno-Heptose 1-phosphate. D-glycero-beta-D-manno-Heptose 1,7-bisphosphate + H2O <=> D-glycero-beta-D-manno-Heptose 1-phosphate + Orthophosphate (R05647, EC 3.1.3.82). Catalysed by D-glycero-D-manno-heptose 1,7-bisphosphate phosphatase: gmhB (HF650_04740).
D-glycero-beta-D-manno-Heptose 1-phosphate => ADP-D-glycero-beta-D-manno-heptose. ATP + D-glycero-beta-D-manno-Heptose 1-phosphate <=> Diphosphate + ADP-D-glycero-beta-D-manno-heptose (R05644, EC 2.7.7.70). Catalysed by D-beta-D-heptose 7-phosphate kinase / D-beta-D-heptose 1-phosphate adenosyltransferase: hldE.
ADP-D-glycero-beta-D-manno-heptose <=> ADP-L-glycero-beta-D-manno-heptose (R05176, EC 5.1.3.20). Catalysed by ADP-L-glycero-D-manno-heptose 6-epimerase: rfaD (HF650_00670).
Sedoheptulose 7-phosphate <=> D-glycero-alpha-D-manno-Heptose 7-phosphate (R09769, EC 5.3.1.28). Catalysed by D-sedoheptulose 7-phosphate isomerase: lpcA.
D-glycero-alpha-D-manno-Heptose 1,7-bisphosphate => D-glycero-alpha-D-manno-Heptose 1-phosphate. D-glycero-alpha-D-manno-Heptose 1,7-bisphosphate + H2O <=> D-glycero-alpha-D-manno-Heptose 1-phosphate + Orthophosphate (R09771, EC 3.1.3.83). Catalysed by D-glycero-D-manno-heptose 1,7-bisphosphate phosphatase: gmhB.
Octadecanoyl-[acyl-carrier protein] + H. pylori KDO2-lipid IVA <=> Stearoyl-KDO2-lipid IVA + Acyl-carrier protein (R12193, EC 2.3.1.-). Catalysed by Kdo2-lipid IVA lauroyltransferase/acyltransferase: HF650_09175.
D-Arabinose 5-phosphate <=> D-Ribulose 5-phosphate (R01530, EC 5.3.1.13). Catalysed by arabinose-5-phosphate isomerase: kdsD (HF650_21240).
3-Deoxy-D-manno-octulosonyl-lipid IV(A) + CMP-3-deoxy-D-manno-octulosonate <=> Di[3-deoxy-D-manno-octulosonyl]-lipid IV(A) + CMP (R06285, EC 2.4.99.13). Catalysed by 3-deoxy-D-manno-octulosonic-acid transferase: waaA.

## Other genes on the map
rfaC (HF650_00660): lipopolysaccharide heptosyltransferase RfaC [K02841; EC 2.4.99.23]
rfaF (HF650_00665): ADP-heptose--LPS heptosyltransferase RfaF [K02843; EC 2.4.99.24]
rfaP (HF650_00620): lipopolysaccharide core heptose(I) kinase RfaP [K02848; EC 2.7.1.235]
cptA (HF650_23670): phosphoethanolamine transferase CptA [K19353; EC 2.7.8.-]
rfaQ (HF650_00610): lipopolysaccharide core heptosyltransferase RfaQ [K02849; EC 2.4.99.25]
HF650_00685: glycosyltransferase [K19354; EC 2.4.1.-]
rfaY (HF650_00640): lipopolysaccharide core heptose(II) kinase RfaY [K02850; EC 2.7.1.-]
waaZ (HF650_00645): 3-deoxy-D-manno-oct-2-ulosonate III transferase WaaZ [K12981; EC 2.4.99.-]
HF650_00615: glycosyltransferase family 4 protein [K02844; EC 2.4.1.-]
waaB (HF650_00625): lipopolysaccharide 1,6-galactosyltransferase [K02840; EC 2.4.1.-]
HF650_00635: lipopolysaccharide 1,2-glucosyltransferase [K03276; EC 2.4.1.-]
HF650_00650: glycosyltransferase family 9 protein [K03277; EC 2.4.-.-]
waaO (HF650_00630): lipopolysaccharide 3-alpha-galactosyltransferase [K03278; EC 2.4.1.44]
HF650_00655: O-antigen ligase family protein [K02847; EC 2.4.99.26]

## Compounds on the reference map, across all species
UDP-N-acetyl-alpha-D-glucosamine; D-Ribulose 5-phosphate; Acyl-carrier protein; D-Arabinose 5-phosphate; 3-Deoxy-D-manno-octulosonate; Octadecanoyl-[acyl-carrier protein]; CMP-3-deoxy-D-manno-octulosonate; 3-Deoxy-D-manno-octulosonate 8-phosphate; UDP-2,3-bis(3-hydroxytetradecanoyl)glucosamine; UDP-3-O-(3-hydroxytetradecanoyl)-N-acetylglucosamine; Lipid X; 2,3,2'3'-Tetrakis(3-hydroxytetradecanoyl)-D-glucosaminyl-1,6-beta-D-glucosamine 1,4'-bisphosphate; Lipid A disaccharide; Dodecanoyl-[acyl-carrier protein]; Sedoheptulose 7-phosphate; Tetradecanoyl-[acp]; UDP-3-O-(3-hydroxytetradecanoyl)-D-glucosamine; 3-Deoxy-D-manno-octulosonyl-lipid IV(A); KDO2-lipid IVA; KDO2-lipid A; Lauroyl-KDO2-lipid IV(A); ADP-D-glycero-beta-D-manno-heptose; ADP-L-glycero-beta-D-manno-heptose; D-glycero-beta-D-manno-Heptose 7-phosphate; D-glycero-beta-D-manno-Heptose 1-phosphate; D-glycero-beta-D-manno-Heptose 1,7-bisphosphate; 4-O-Phospho-alpha-Kdo-(2->6)-lipid IVA; D-glycero-alpha-D-manno-Heptose 7-phosphate; D-glycero-alpha-D-manno-Heptose 1,7-bisphosphate; D-glycero-alpha-D-manno-Heptose 1-phosphate; GDP-D-glycero-alpha-D-manno-heptose; Lipid IIA; alpha-Kdo-(2->4)-alpha-Kdo-(2->6)-[4-P-L-Ara4N]-lipid A; (9Z)-Hexadec-9-enoyl-KDO2-lipid IV(A); KDO2-lipid A 1-diphosphate; PEtN-KDO2-lipid A; KDO2-lipid A 1-(2-aminoethyl diphosphate); KDO2-lipid A 1,4'-bis(2-aminoethyl diphosphate); Lipid IVB; Deacyl-lipid IVB; Deacyl-lipid IVA; H. pylori KDO2-lipid A; Palmitoleoyl-myristoyl-KDO2-lipid A; 3'-O-Deacylated KDO2-lipid A; C16-KDO2-lipid A; 1-Dephospho-KDO2-lipid A; 1-PEtN-KDO2-lipid A; 1-PEtN-KDO-lipid A; 4'-Dephosphorylated 1-PEtN-KDO-lipid A; H. pylori KDO-lipid A; Stearoyl-KDO2-lipid IVA; Lipid IIB; (S)-2-Hydroxymyristate-modified lipid A; H. pylori KDO2-lipid IVA

## Modules complete in this genome
KDO2-lipid A biosynthesis, Raetz pathway, LpxL-LpxM type (M00060)

## Related pathways
Pentose phosphate pathway; Amino sugar and nucleotide sugar metabolism
